AGORA2 Escherichia coli IAI39: Transport, periplasmatic (part 1 of 5)
Organism: Escherichia coli IAI39
1164 reactions.

1. 1,5-Diaminopentane diffusion extracellular to periplasm
   1,5-Diaminopentane [extracellular space] ⇌ 1,5-Diaminopentane [periplasm]

2. Lysine/Cadaverine antiporter, periplasmatic
   1,5-Diaminopentane [cytosol] + H+ [periplasm] + L-lysine [periplasm] ⇌ 1,5-Diaminopentane [periplasm] + H+ [cytosol] + L-lysine [cytosol]

3. L-lysine reversible transport via proton symport, periplasmatic
   H+ [periplasm] + L-lysine [periplasm] ⇌ H+ [cytosol] + L-lysine [cytosol]

4. L-lysine transport out via proton antiport (cytoplasm to extracellular), periplasmatic
   H+ [periplasm] + L-lysine [cytosol] → H+ [cytosol] + L-lysine [periplasm]

5. L-lysine diffusion extracellular to periplasm
   L-lysine [extracellular space] ⇌ L-lysine [periplasm]

6. 1,5-Diaminopentane (cadaverine) export, periplasmatic
   1,5-Diaminopentane [cytosol] → 1,5-Diaminopentane [periplasm]

7. 1-hydroxy S-ibuprofen-glucuronide diffusion extracellular to periplasm
   1-hydroxy S-ibuprofen-glucuronide [extracellular space] ⇌ 1-hydroxy S-ibuprofen-glucuronide [periplasm]

8. Glucuronate transport in via proton symport (in),1-hydroxy S-ibuprofen-glucuronide, periplasmatic
   1-hydroxy S-ibuprofen-glucuronide [periplasm] + H+ [periplasm] → 1-hydroxy S-ibuprofen-glucuronide [cytosol] + H+ [cytosol]

9. beta-glucuronidase reaction product export,1-hydroxy S-ibuprofen, periplasmatic
   1-hydroxy S-ibuprofen [cytosol] → 1-hydroxy S-ibuprofen [periplasm]

10. 1-hydroxy S-ibuprofen diffusion extracellular to periplasm
   1-hydroxy S-ibuprofen [extracellular space] ⇌ 1-hydroxy S-ibuprofen [periplasm]

11. 1-OH-midazolam-glucuronide diffusion extracellular to periplasm
   1-OH-midazolam-glucuronide [extracellular space] ⇌ 1-OH-midazolam-glucuronide [periplasm]

12. Glucuronate transport in via proton symport 1-OH-midazolam-glucuronide, periplasmatic
   1-OH-midazolam-glucuronide [periplasm] + H+ [periplasm] → 1-OH-midazolam-glucuronide [cytosol] + H+ [cytosol]

13. beta-glucuronidase reaction product export 1-OH-midazolam, periplasmatic
   1-OH-midazolam [cytosol] → 1-OH-midazolam [periplasm]

14. 1-OH-midazolam diffusion extracellular to periplasm
   1-OH-midazolam [extracellular space] ⇌ 1-OH-midazolam [periplasm]

15. 2-Dehydro-3-deoxy-D-gluconate diffusion extracellular to periplasm
   2-Dehydro-3-deoxy-D-gluconate [extracellular space] ⇌ 2-Dehydro-3-deoxy-D-gluconate [periplasm]

16. 2-dehydro-3-deoxy-D-gluconate transport via proton symport, reversible, periplasmatic
   2-Dehydro-3-deoxy-D-gluconate [periplasm] + H+ [periplasm] ⇌ 2-Dehydro-3-deoxy-D-gluconate [cytosol] + H+ [cytosol]

17. 2-Demethylmenaquinone 8 diffusion extracellular to periplasm
   2-Demethylmenaquinone 8 [extracellular space] ⇌ 2-Demethylmenaquinone 8 [periplasm]

18. 2-Demethylmenaquinone 8 uptake via ABC transporter, periplasmatic
   2-Demethylmenaquinone 8 [periplasm] + ATP [cytosol] + H2O [cytosol] → 2-Demethylmenaquinone 8 [cytosol] + ADP [cytosol] + H+ [cytosol] + phosphate [cytosol]

19. 2-hydroxy-atorvastatin-acyl-glucuronide diffusion extracellular to periplasm
   2-hydroxy-atorvastatin-acyl-glucuronide [extracellular space] ⇌ 2-hydroxy-atorvastatin-acyl-glucuronide [periplasm]

20. Glucuronate transport in via proton symport 2-hydroxy-atorvastatin-acyl-glucuronide, periplasmatic
   2-hydroxy-atorvastatin-acyl-glucuronide [periplasm] + H+ [periplasm] → 2-hydroxy-atorvastatin-acyl-glucuronide [cytosol] + H+ [cytosol]

21. beta-glucuronidase reaction product export 2-hydroxy-atorvastatin-acid / ortho-hydroxy-atorvastatin acid, periplasmatic
   2-hydroxy-atorvastatin-acid / ortho-hydroxy-atorvastatin acid [cytosol] → 2-hydroxy-atorvastatin-acid / ortho-hydroxy-atorvastatin acid [periplasm]

22. 2-hydroxy-atorvastatin-acid / ortho-hydroxy-atorvastatin acid diffusion extracellular to periplasm
   2-hydroxy-atorvastatin-acid / ortho-hydroxy-atorvastatin acid [extracellular space] ⇌ 2-hydroxy-atorvastatin-acid / ortho-hydroxy-atorvastatin acid [periplasm]

23. 2-hydroxy-atorvastatin-lactone-glucuronide diffusion extracellular to periplasm
   2-hydroxy-atorvastatin-lactone-glucuronide [extracellular space] ⇌ 2-hydroxy-atorvastatin-lactone-glucuronide [periplasm]

24. Glucuronate transport in via proton symport 2-hydroxy-atorvastatin-lactone-glucuronide, periplasmatic
   2-hydroxy-atorvastatin-lactone-glucuronide [periplasm] + H+ [periplasm] → 2-hydroxy-atorvastatin-lactone-glucuronide [cytosol] + H+ [cytosol]

25. beta-glucuronidase reaction product export 2-hydroxy-atorvastatin-lactone / ortho-hydroxy-atorvastatin lactone, periplasmatic
   2-hydroxy-atorvastatin-lactone / ortho-hydroxy-atorvastatin lactone [cytosol] → 2-hydroxy-atorvastatin-lactone / ortho-hydroxy-atorvastatin lactone [periplasm]

26. 2-hydroxy-atorvastatin-lactone / ortho-hydroxy-atorvastatin lactone diffusion extracellular to periplasm
   2-hydroxy-atorvastatin-lactone / ortho-hydroxy-atorvastatin lactone [extracellular space] ⇌ 2-hydroxy-atorvastatin-lactone / ortho-hydroxy-atorvastatin lactone [periplasm]

27. 2-hydroxy S-ibuprofen-glucuronide diffusion extracellular to periplasm
   2-hydroxy S-ibuprofen-glucuronide [extracellular space] ⇌ 2-hydroxy S-ibuprofen-glucuronide [periplasm]

28. Glucuronate transport in via proton symport (in),2-hydroxy S-ibuprofen-glucuronide, periplasmatic
   2-hydroxy S-ibuprofen-glucuronide [periplasm] + H+ [periplasm] → 2-hydroxy S-ibuprofen-glucuronide [cytosol] + H+ [cytosol]

29. beta-glucuronidase reaction product export,2-hydroxy-S-ibuprofen, periplasmatic
   2-hydroxy-S-ibuprofen [cytosol] → 2-hydroxy-S-ibuprofen [periplasm]

30. 2-hydroxy-S-ibuprofen diffusion extracellular to periplasm
   2-hydroxy-S-ibuprofen [extracellular space] ⇌ 2-hydroxy-S-ibuprofen [periplasm]

31. 2-Hydroxyphenylacetate diffusion extracellular to periplasm
   2-Hydroxyphenylacetate [extracellular space] ⇌ 2-Hydroxyphenylacetate [periplasm]

32. 2-Hydroxyphenylacetate transport in via proton symport reversible, periplasmatic
   2-Hydroxyphenylacetate [periplasm] + H+ [periplasm] ⇌ 2-Hydroxyphenylacetate [cytosol] + H+ [cytosol]

33. 2-Oxobutanoate diffusion extracellular to periplasm
   2-Oxobutanoate [extracellular space] ⇌ 2-Oxobutanoate [periplasm]

34. 2-Oxobutanoate transport via proton symport, reversible, periplasmatic
   2-Oxobutanoate [periplasm] + H+ [periplasm] ⇌ 2-Oxobutanoate [cytosol] + H+ [cytosol]

35. 2-Hydroxy Carbamazepine Glucuronide diffusion extracellular to periplasm
   2-Hydroxy Carbamazepine Glucuronide [extracellular space] ⇌ 2-Hydroxy Carbamazepine Glucuronide [periplasm]

36. Glucuronate transport in via proton symport 2-Hydroxy Carbamazepine Glucuronide, periplasmatic
   2-Hydroxy Carbamazepine Glucuronide [periplasm] + H+ [periplasm] → 2-Hydroxy Carbamazepine Glucuronide [cytosol] + H+ [cytosol]

37. beta-glucuronidase reaction product export 2-Hydroxycarbamazepine, periplasmatic
   2-Hydroxycarbamazepine [cytosol] → 2-Hydroxycarbamazepine [periplasm]

38. 2-Hydroxycarbamazepine diffusion extracellular to periplasm
   2-Hydroxycarbamazepine [extracellular space] ⇌ 2-Hydroxycarbamazepine [periplasm]

39. 2-Hydroxymetronidazole Glucuronide diffusion extracellular to periplasm
   2-Hydroxymetronidazole Glucuronide [extracellular space] ⇌ 2-Hydroxymetronidazole Glucuronide [periplasm]

40. Glucuronate transport in via proton symport 2-Hydroxymetronidazole Glucuronide, periplasmatic
   2-Hydroxymetronidazole Glucuronide [periplasm] + H+ [periplasm] → 2-Hydroxymetronidazole Glucuronide [cytosol] + H+ [cytosol]

41. beta-glucuronidase reaction product export 2-Hydroxymetronidazole, periplasmatic
   2-Hydroxymetronidazole [cytosol] → 2-Hydroxymetronidazole [periplasm]

42. 2-Hydroxymetronidazole diffusion extracellular to periplasm
   2-Hydroxymetronidazole [extracellular space] ⇌ 2-Hydroxymetronidazole [periplasm]

43. 3-hydroxy S-ibuprofen-glucuronide diffusion extracellular to periplasm
   3-hydroxy S-ibuprofen-glucuronide [extracellular space] ⇌ 3-hydroxy S-ibuprofen-glucuronide [periplasm]

44. Glucuronate transport in via proton symport (in),3-hydroxy S-ibuprofen-glucuronide, periplasmatic
   3-hydroxy S-ibuprofen-glucuronide [periplasm] + H+ [periplasm] → 3-hydroxy S-ibuprofen-glucuronide [cytosol] + H+ [cytosol]

45. beta-glucuronidase reaction product export,3-hydroxy S-ibuprofen, periplasmatic
   3-hydroxy S-ibuprofen [cytosol] → 3-hydroxy S-ibuprofen [periplasm]

46. 3-hydroxy S-ibuprofen diffusion extracellular to periplasm
   3-hydroxy S-ibuprofen [extracellular space] ⇌ 3-hydroxy S-ibuprofen [periplasm]

47. beta-glucuronidase reaction product export 3-methoxy-acetaminophen, periplasmatic
   3-methoxy-acetaminophen [cytosol] → 3-methoxy-acetaminophen [periplasm]

48. 3-methoxy-acetaminophen diffusion extracellular to periplasm
   3-methoxy-acetaminophen [extracellular space] ⇌ 3-methoxy-acetaminophen [periplasm]

49. 3-Hydroxy Carbamazepine Glucuronide diffusion extracellular to periplasm
   3-Hydroxy Carbamazepine Glucuronide [extracellular space] ⇌ 3-Hydroxy Carbamazepine Glucuronide [periplasm]

50. Glucuronate transport in via proton symport 3-Hydroxy Carbamazepine Glucuronide, periplasmatic
   3-Hydroxy Carbamazepine Glucuronide [periplasm] + H+ [periplasm] → 3-Hydroxy Carbamazepine Glucuronide [cytosol] + H+ [cytosol]

51. beta-glucuronidase reaction product export 3-Hydroxycarbamazepine, periplasmatic
   3-Hydroxycarbamazepine [cytosol] → 3-Hydroxycarbamazepine [periplasm]

52. 3-Hydroxycarbamazepine diffusion extracellular to periplasm
   3-Hydroxycarbamazepine [extracellular space] ⇌ 3-Hydroxycarbamazepine [periplasm]

53. 3-Hydroxydesloratadine Glucuronide diffusion extracellular to periplasm
   3-Hydroxydesloratadine Glucuronide [extracellular space] ⇌ 3-Hydroxydesloratadine Glucuronide [periplasm]

54. Glucuronate transport in via proton symport 3-Hydroxydesloratadine Glucuronide, periplasmatic
   3-Hydroxydesloratadine Glucuronide [periplasm] + H+ [periplasm] → 3-Hydroxydesloratadine Glucuronide [cytosol] + H+ [cytosol]

55. beta-glucuronidase reaction product export 3-Hydroxydesloratadine, periplasmatic
   3-Hydroxydesloratadine [cytosol] → 3-Hydroxydesloratadine [periplasm]

56. 3-Hydroxydesloratadine diffusion extracellular to periplasm
   3-Hydroxydesloratadine [extracellular space] ⇌ 3-Hydroxydesloratadine [periplasm]

57. 3-Hydroxy N-Desethylamiodarone Glucuronide (3-Hydroxy_MDEA_Glc) (M15) diffusion extracellular to periplasm
   3-Hydroxy N-Desethylamiodarone Glucuronide (3-Hydroxy_MDEA_Glc) (M15) [extracellular space] ⇌ 3-Hydroxy N-Desethylamiodarone Glucuronide (3-Hydroxy_MDEA_Glc) (M15) [periplasm]

58. Glucuronate transport in via proton symport 3-Hydroxy N-Desethylamiodarone Glucuronide (3-Hydroxy_MDEA_Glc) (M15), periplasmatic
   3-Hydroxy N-Desethylamiodarone Glucuronide (3-Hydroxy_MDEA_Glc) (M15) [periplasm] + H+ [periplasm] → 3-Hydroxy N-Desethylamiodarone Glucuronide (3-Hydroxy_MDEA_Glc) (M15) [cytosol] + H+ [cytosol]

59. beta-glucuronidase reaction product export 3-Hydroxy N-Desethylamiodarone (3-Hydroxy_MDEA) (M8), periplasmatic
   3-Hydroxy N-Desethylamiodarone (3-Hydroxy_MDEA) (M8) [cytosol] → 3-Hydroxy N-Desethylamiodarone (3-Hydroxy_MDEA) (M8) [periplasm]

60. 3-Hydroxy N-Desethylamiodarone (3-Hydroxy_MDEA) (M8) diffusion extracellular to periplasm
   3-Hydroxy N-Desethylamiodarone (3-Hydroxy_MDEA) (M8) [extracellular space] ⇌ 3-Hydroxy N-Desethylamiodarone (3-Hydroxy_MDEA) (M8) [periplasm]

61. 3-Hydroxymorphinan O-Glucuronide diffusion extracellular to periplasm
   3-Hydroxymorphinan O-Glucuronide [extracellular space] ⇌ 3-Hydroxymorphinan O-Glucuronide [periplasm]

62. Glucuronate transport in via proton symport 3-Hydroxymorphinan O-Glucuronide, periplasmatic
   3-Hydroxymorphinan O-Glucuronide [periplasm] + H+ [periplasm] → 3-Hydroxymorphinan O-Glucuronide [cytosol] + H+ [cytosol]

63. beta-glucuronidase reaction product export 3-Hydroxymorphinan, periplasmatic
   3-Hydroxymorphinan [cytosol] → 3-Hydroxymorphinan [periplasm]

64. 3-Hydroxymorphinan diffusion extracellular to periplasm
   3-Hydroxymorphinan [extracellular space] ⇌ 3-Hydroxymorphinan [periplasm]

65. 4-Aminobutanoate diffusion extracellular to periplasm
   4-Aminobutanoate [extracellular space] ⇌ 4-Aminobutanoate [periplasm]

66. 4-aminobutyrate reversible transport in via proton symport, irreversible, periplasmatic
   4-Aminobutanoate [periplasm] + H+ [periplasm] → 4-Aminobutanoate [cytosol] + H+ [cytosol]

67. 4-aminobutyrate/glutamate antiport, periplasmatic
   4-Aminobutanoate [cytosol] + L-glutamate [periplasm] ⇌ 4-Aminobutanoate [periplasm] + L-glutamate [cytosol]

68. 4-Aminobenzoate diffusion extracellular to periplasm
   4-Aminobenzoate [extracellular space] ⇌ 4-Aminobenzoate [periplasm]

69. 4-aminobenzoic acid transport via proton symport, periplasmatic
   4-Aminobenzoate [periplasm] + H+ [periplasm] → 4-Aminobenzoate [cytosol] + H+ [cytosol]

70. 4-Dehydroxytempol 1-O-Glucuronide diffusion extracellular to periplasm
   4-Dehydroxytempol 1-O-Glucuronide [extracellular space] ⇌ 4-Dehydroxytempol 1-O-Glucuronide [periplasm]

71. Glucuronate transport in via proton symport 4-Dehydroxytempol 1-O-Glucuronide, periplasmatic
   4-Dehydroxytempol 1-O-Glucuronide [periplasm] + H+ [periplasm] → 4-Dehydroxytempol 1-O-Glucuronide [cytosol] + H+ [cytosol]

72. beta-glucuronidase reaction product export 4-Dehydroxytempol, periplasmatic
   4-Dehydroxytempol [cytosol] → 4-Dehydroxytempol [periplasm]

73. 4-Dehydroxytempol diffusion extracellular to periplasm
   4-Dehydroxytempol [extracellular space] ⇌ 4-Dehydroxytempol [periplasm]

74. 4-OH-midazolam-glucuronide diffusion extracellular to periplasm
   4-OH-midazolam-glucuronide [extracellular space] ⇌ 4-OH-midazolam-glucuronide [periplasm]

75. Glucuronate transport in via proton symport 4-OH-midazolam-glucuronide, periplasmatic
   4-OH-midazolam-glucuronide [periplasm] + H+ [periplasm] → 4-OH-midazolam-glucuronide [cytosol] + H+ [cytosol]

76. beta-glucuronidase reaction product export 4-OH-midazolam, periplasmatic
   4-OH-midazolam [cytosol] → 4-OH-midazolam [periplasm]

77. 4-OH-midazolam diffusion extracellular to periplasm
   4-OH-midazolam [extracellular space] ⇌ 4-OH-midazolam [periplasm]

78. 4-Hydroxydiclofenac Glucuronide diffusion extracellular to periplasm
   4-Hydroxydiclofenac Glucuronide [extracellular space] ⇌ 4-Hydroxydiclofenac Glucuronide [periplasm]

79. Glucuronate transport in via proton symport 4-Hydroxydiclofenac Glucuronide, periplasmatic
   4-Hydroxydiclofenac Glucuronide [periplasm] + H+ [periplasm] → 4-Hydroxydiclofenac Glucuronide [cytosol] + H+ [cytosol]

80. beta-glucuronidase reaction product export 4-Hydroxydiclofenac, periplasmatic
   4-Hydroxydiclofenac [cytosol] → 4-Hydroxydiclofenac [periplasm]

81. 4-Hydroxydiclofenac diffusion extracellular to periplasm
   4-Hydroxydiclofenac [extracellular space] ⇌ 4-Hydroxydiclofenac [periplasm]

82. 4-Hydroxybenzyl Ketoprofen Glucuronide diffusion extracellular to periplasm
   4-Hydroxybenzyl Ketoprofen Glucuronide [extracellular space] ⇌ 4-Hydroxybenzyl Ketoprofen Glucuronide [periplasm]

83. Glucuronate transport in via proton symport 4-Hydroxybenzyl Ketoprofen Glucuronide, periplasmatic
   4-Hydroxybenzyl Ketoprofen Glucuronide [periplasm] + H+ [periplasm] → 4-Hydroxybenzyl Ketoprofen Glucuronide [cytosol] + H+ [cytosol]

84. beta-glucuronidase reaction product export 4-Hydroxybenzyl Ketoprofen, periplasmatic
   4-Hydroxybenzyl Ketoprofen [cytosol] → 4-Hydroxybenzyl Ketoprofen [periplasm]

85. 4-Hydroxybenzyl Ketoprofen diffusion extracellular to periplasm
   4-Hydroxybenzyl Ketoprofen [extracellular space] ⇌ 4-Hydroxybenzyl Ketoprofen [periplasm]

86. 4-Hydroxy Levamisole Glucuronide diffusion extracellular to periplasm
   4-Hydroxy Levamisole Glucuronide [extracellular space] ⇌ 4-Hydroxy Levamisole Glucuronide [periplasm]

87. Glucuronate transport in via proton symport 4-Hydroxy Levamisole Glucuronide, periplasmatic
   4-Hydroxy Levamisole Glucuronide [periplasm] + H+ [periplasm] → 4-Hydroxy Levamisole Glucuronide [cytosol] + H+ [cytosol]

88. beta-glucuronidase reaction product export 4-Hydroxy Levamisole (M1), periplasmatic
   4-Hydroxy Levamisole (M1) [cytosol] → 4-Hydroxy Levamisole (M1) [periplasm]

89. 4-Hydroxy Levamisole (M1) diffusion extracellular to periplasm
   4-Hydroxy Levamisole (M1) [extracellular space] ⇌ 4-Hydroxy Levamisole (M1) [periplasm]

90. 4-Hydroxymethamphetamine Glucuronide diffusion extracellular to periplasm
   4-Hydroxymethamphetamine Glucuronide [extracellular space] ⇌ 4-Hydroxymethamphetamine Glucuronide [periplasm]

91. Glucuronate transport in via proton symport 4-Hydroxymethamphetamine Glucuronide, periplasmatic
   4-Hydroxymethamphetamine Glucuronide [periplasm] + H+ [periplasm] → 4-Hydroxymethamphetamine Glucuronide [cytosol] + H+ [cytosol]

92. beta-glucuronidase reaction product export 4-Hydroxymethamphetamine, periplasmatic
   4-Hydroxymethamphetamine [cytosol] → 4-Hydroxymethamphetamine [periplasm]

93. 4-Hydroxymethamphetamine diffusion extracellular to periplasm
   4-Hydroxymethamphetamine [extracellular space] ⇌ 4-Hydroxymethamphetamine [periplasm]

94. 4-Hydroxypropranolol Glucuronide diffusion extracellular to periplasm
   4-Hydroxypropranolol Glucuronide [extracellular space] ⇌ 4-Hydroxypropranolol Glucuronide [periplasm]

95. Glucuronate transport in via proton symport 4-Hydroxypropranolol Glucuronide, periplasmatic
   4-Hydroxypropranolol Glucuronide [periplasm] + H+ [periplasm] → 4-Hydroxypropranolol Glucuronide [cytosol] + H+ [cytosol]

96. beta-glucuronidase reaction product export 4-Hydroxypropanolol, periplasmatic
   4-Hydroxypropanolol [cytosol] → 4-Hydroxypropanolol [periplasm]

97. 4-Hydroxypropanolol diffusion extracellular to periplasm
   4-Hydroxypropanolol [extracellular space] ⇌ 4-Hydroxypropanolol [periplasm]

98. 4-Hydroxy Triazolam Glucuronide diffusion extracellular to periplasm
   4-Hydroxy Triazolam Glucuronide [extracellular space] ⇌ 4-Hydroxy Triazolam Glucuronide [periplasm]

99. Glucuronate transport in via proton symport 4-Hydroxy Triazolam Glucuronide, periplasmatic
   4-Hydroxy Triazolam Glucuronide [periplasm] + H+ [periplasm] → 4-Hydroxy Triazolam Glucuronide [cytosol] + H+ [cytosol]

100. beta-glucuronidase reaction product export 4-Hydroxytriazolam, periplasmatic
   4-Hydroxytriazolam [cytosol] → 4-Hydroxytriazolam [periplasm]

101. 4-Hydroxytriazolam diffusion extracellular to periplasm
   4-Hydroxytriazolam [extracellular space] ⇌ 4-Hydroxytriazolam [periplasm]

102. 4-Hydroxyvoriconazole Glucuronide diffusion extracellular to periplasm
   4-Hydroxyvoriconazole Glucuronide [extracellular space] ⇌ 4-Hydroxyvoriconazole Glucuronide [periplasm]

103. Glucuronate transport in via proton symport 4-Hydroxyvoriconazole Glucuronide, periplasmatic
   4-Hydroxyvoriconazole Glucuronide [periplasm] + H+ [periplasm] → 4-Hydroxyvoriconazole Glucuronide [cytosol] + H+ [cytosol]

104. beta-glucuronidase reaction product export 4-Hydroxyvoriconazole, periplasmatic
   4-Hydroxyvoriconazole [cytosol] → 4-Hydroxyvoriconazole [periplasm]

105. 4-Hydroxyvoriconazole diffusion extracellular to periplasm
   4-Hydroxyvoriconazole [extracellular space] ⇌ 4-Hydroxyvoriconazole [periplasm]

106. 5-aminosalicylic acid (Mesalamine) diffusion extracellular to periplasm
   5-Aminosalicylic Acid (Mesalamine) [extracellular space] ⇌ 5-Aminosalicylic Acid (Mesalamine) [periplasm]

107. 5-aminosalicylic acid permease, periplasmatic
   5-Aminosalicylic Acid (Mesalamine) [periplasm] ⇌ 5-Aminosalicylic Acid (Mesalamine) [cytosol]

108. 5-Fluorouracil diffusion extracellular to periplasm
   5-Fluorouracil [extracellular space] ⇌ 5-Fluorouracil [periplasm]

109. 5-Fluorouracil transport via Faciliated Diffusion, periplasmatic
   5-Fluorouracil [periplasm] ⇌ 5-Fluorouracil [cytosol]

110. 5-Methylthioadenosine diffusion extracellular to periplasm
   5-Methylthioadenosine [extracellular space] ⇌ 5-Methylthioadenosine [periplasm]

111. Transport of 5-S-Methyl-5-Thioadenosine, periplasmatic
   5-Methylthioadenosine [periplasm] ⇌ 5-Methylthioadenosine [cytosol]

112. 5-Methyltetrahydrofolate diffusion extracellular to periplasm
   5-Methyltetrahydrofolate [extracellular space] ⇌ 5-Methyltetrahydrofolate [periplasm]

113. 5-hydroxy-fluvastatin-glucuronide diffusion extracellular to periplasm
   5-hydroxy-fluvastatin-glucuronide [extracellular space] ⇌ 5-hydroxy-fluvastatin-glucuronide [periplasm]

114. Glucuronate transport in via proton symport 5-hydroxy-fluvastatin-glucuronide, periplasmatic
   5-hydroxy-fluvastatin-glucuronide [periplasm] + H+ [periplasm] → 5-hydroxy-fluvastatin-glucuronide [cytosol] + H+ [cytosol]

115. beta-glucuronidase reaction product export 5-hydroxy-fluvastatin, periplasmatic
   5-hydroxy-fluvastatin [cytosol] → 5-hydroxy-fluvastatin [periplasm]

116. 5-hydroxy-fluvastatin diffusion extracellular to periplasm
   5-hydroxy-fluvastatin [extracellular space] ⇌ 5-hydroxy-fluvastatin [periplasm]

117. 5-Hydroxy-Sulfapyridine-O-Glucuronide diffusion extracellular to periplasm
   5-Hydroxy-Sulfapyridine-O-Glucuronide [extracellular space] ⇌ 5-Hydroxy-Sulfapyridine-O-Glucuronide [periplasm]

118. Glucuronate transport in via proton symport 5-Hydroxy-Sulfapyridine-O-Glucuronide, periplasmatic
   5-Hydroxy-Sulfapyridine-O-Glucuronide [periplasm] + H+ [periplasm] → 5-Hydroxy-Sulfapyridine-O-Glucuronide [cytosol] + H+ [cytosol]

119. beta-glucuronidase reaction product export 5-Hydroxy-Sulfapyridine, periplasmatic
   5-Hydroxy-Sulfapyridine [cytosol] → 5-Hydroxy-Sulfapyridine [periplasm]

120. 5-Hydroxy-Sulfapyridine diffusion extracellular to periplasm
   5-Hydroxy-Sulfapyridine [extracellular space] ⇌ 5-Hydroxy-Sulfapyridine [periplasm]

121. 6-beta-OH-gliclazide-glucuronide diffusion extracellular to periplasm
   6-beta-OH-gliclazide-glucuronide [extracellular space] ⇌ 6-beta-OH-gliclazide-glucuronide [periplasm]

122. Glucuronate transport in via proton symport 6-beta-OH-gliclazide-glucuronide, periplasmatic
   6-beta-OH-gliclazide-glucuronide [periplasm] + H+ [periplasm] → 6-beta-OH-gliclazide-glucuronide [cytosol] + H+ [cytosol]

123. beta-glucuronidase reaction product export 6-beta-OH-gliclazide, periplasmatic
   6-beta-OH-gliclazide [cytosol] → 6-beta-OH-gliclazide [periplasm]

124. 6-beta-OH-gliclazide diffusion extracellular to periplasm
   6-beta-OH-gliclazide [extracellular space] ⇌ 6-beta-OH-gliclazide [periplasm]

125. 6-hydroxy-fluvastatin-glucuronide diffusion extracellular to periplasm
   6-hydroxy-fluvastatin-glucuronide [extracellular space] ⇌ 6-hydroxy-fluvastatin-glucuronide [periplasm]

126. Glucuronate transport in via proton symport 6-hydroxy-fluvastatin-glucuronide, periplasmatic
   6-hydroxy-fluvastatin-glucuronide [periplasm] + H+ [periplasm] → 6-hydroxy-fluvastatin-glucuronide [cytosol] + H+ [cytosol]

127. beta-glucuronidase reaction product export 6-hydroxy-fluvastatin, periplasmatic
   6-hydroxy-fluvastatin [cytosol] → 6-hydroxy-fluvastatin [periplasm]

128. 6-hydroxy-fluvastatin diffusion extracellular to periplasm
   6-hydroxy-fluvastatin [extracellular space] ⇌ 6-hydroxy-fluvastatin [periplasm]

129. 7-Aminoclonazepam diffusion extracellular to periplasm
   7-Aminoclonazepam [extracellular space] ⇌ 7-Aminoclonazepam [periplasm]

130. 7-beta-OH-gliclazide-glucuronide diffusion extracellular to periplasm
   7-beta-OH-gliclazide-glucuronide [extracellular space] ⇌ 7-beta-OH-gliclazide-glucuronide [periplasm]

131. Glucuronate transport in via proton symport (in),7-beta-OH-gliclazide-glucuronide, periplasmatic
   7-beta-OH-gliclazide-glucuronide [periplasm] + H+ [periplasm] → 7-beta-OH-gliclazide-glucuronide [cytosol] + H+ [cytosol]

132. beta-glucuronidase reaction product export,7-beta-OH-gliclazide, periplasmatic
   7-beta-OH-gliclazide [cytosol] → 7-beta-OH-gliclazide [periplasm]

133. 7-beta-OH-gliclazide diffusion extracellular to periplasm
   7-beta-OH-gliclazide [extracellular space] ⇌ 7-beta-OH-gliclazide [periplasm]

134. 7-Dehydrochenodeoxycholate diffusion extracellular to periplasm
   7-Dehydrochenodeoxycholate [extracellular space] ⇌ 7-Dehydrochenodeoxycholate [periplasm]

135. 3alpha,12alpha-Dihydroxy-7-oxo-5beta-cholanate diffusion extracellular to periplasm
   3alpha,12alpha-Dihydroxy-7-oxo-5beta-cholanate [extracellular space] ⇌ 3alpha,12alpha-Dihydroxy-7-oxo-5beta-cholanate [periplasm]

136. Bile acid transport, 7-Dehydrocholate, periplasmatic
   3alpha,12alpha-Dihydroxy-7-oxo-5beta-cholanate [periplasm] + H+ [periplasm] ⇌ 3alpha,12alpha-Dihydroxy-7-oxo-5beta-cholanate [cytosol] + H+ [cytosol]

137. 7-hydroxy-Efavirenz Glucuronide diffusion extracellular to periplasm
   7-hydroxy-Efavirenz Glucuronide [extracellular space] ⇌ 7-hydroxy-Efavirenz Glucuronide [periplasm]

138. Glucuronate transport in via proton symport 7-hydroxy-Efavirenz Glucuronide, periplasmatic
   7-hydroxy-Efavirenz Glucuronide [periplasm] + H+ [periplasm] → 7-hydroxy-Efavirenz Glucuronide [cytosol] + H+ [cytosol]

139. beta-glucuronidase reaction product export 7-hydroxy-Efavirenz, periplasmatic
   7-hydroxy-Efavirenz [cytosol] → 7-hydroxy-Efavirenz [periplasm]

140. 7-hydroxy-Efavirenz diffusion extracellular to periplasm
   7-hydroxy-Efavirenz [extracellular space] ⇌ 7-hydroxy-Efavirenz [periplasm]

141. 8,14-Dihydroxyefavirenz Glucuronide diffusion extracellular to periplasm
   8,14-Dihydroxyefavirenz Glucuronide [extracellular space] ⇌ 8,14-Dihydroxyefavirenz Glucuronide [periplasm]

142. Glucuronate transport in via proton symport 8 14-Dihydroxyefavirenz Glucuronide, periplasmatic
   8,14-Dihydroxyefavirenz Glucuronide [periplasm] + H+ [periplasm] → 8,14-Dihydroxyefavirenz Glucuronide [cytosol] + H+ [cytosol]

143. beta-glucuronidase reaction product export 8 14-Dihydroxyefavirenz, periplasmatic
   8,14-Dihydroxyefavirenz [cytosol] → 8,14-Dihydroxyefavirenz [periplasm]

144. 8,14-Dihydroxyefavirenz diffusion extracellular to periplasm
   8,14-Dihydroxyefavirenz [extracellular space] ⇌ 8,14-Dihydroxyefavirenz [periplasm]

145. 8-hydroxy-Efavirenz Glucuronide diffusion extracellular to periplasm
   8-hydroxy-Efavirenz Glucuronide [extracellular space] ⇌ 8-hydroxy-Efavirenz Glucuronide [periplasm]

146. Glucuronate transport in via proton symport 8-hydroxy-Efavirenz Glucuronide, periplasmatic
   8-hydroxy-Efavirenz Glucuronide [periplasm] + H+ [periplasm] → 8-hydroxy-Efavirenz Glucuronide [cytosol] + H+ [cytosol]

147. beta-glucuronidase reaction product export 8-hydroxy-Efavirenz, periplasmatic
   8-hydroxy-Efavirenz [cytosol] → 8-hydroxy-Efavirenz [periplasm]

148. 8-hydroxy-Efavirenz diffusion extracellular to periplasm
   8-hydroxy-Efavirenz [extracellular space] ⇌ 8-hydroxy-Efavirenz [periplasm]

149. N-Acetyl-5-Aminosalicylic Acid permease, periplasmatic
   N-Acetyl-5-Aminosalicylic Acid [cytosol] ⇌ N-Acetyl-5-Aminosalicylic Acid [periplasm]

150. N-Acetyl-5-Aminosalicylic Acid diffusion extracellular to periplasm
   N-Acetyl-5-Aminosalicylic Acid [extracellular space] ⇌ N-Acetyl-5-Aminosalicylic Acid [periplasm]

151. acetoacetate diffusion extracellular to periplasm
   Acetoacetate [extracellular space] ⇌ Acetoacetate [periplasm]

152. Acetoacetate Transport via Proton Symport, periplasmatic
   Acetoacetate [periplasm] + H+ [periplasm] ⇌ Acetoacetate [cytosol] + H+ [cytosol]

153. acetaldehyde diffusion extracellular to periplasm
   Acetaldehyde [extracellular space] ⇌ Acetaldehyde [periplasm]

154. Acetaldehyde Reversible Transport, periplasmatic
   Acetaldehyde [periplasm] ⇌ Acetaldehyde [cytosol]

155. N-acetyl-D-glucosamine diffusion extracellular to periplasm
   N-acetyl-D-glucosamine [extracellular space] ⇌ N-acetyl-D-glucosamine [periplasm]

156. N-Acetyl-D-glucosamine transport via PEP:Pyr PTS, periplasmatic
   N-acetyl-D-glucosamine [periplasm] + Phosphoenolpyruvate [cytosol] → N-acetyl-D-glucosamine 6-phosphate(2-) [cytosol] + Pyruvate [cytosol]

157. N-Acetylisoniazid permease, periplasmatic
   N-Acetylisoniazid [cytosol] ⇌ N-Acetylisoniazid [periplasm]

158. N-Acetylisoniazid diffusion extracellular to periplasm
   N-Acetylisoniazid [extracellular space] ⇌ N-Acetylisoniazid [periplasm]

159. Acetaminophen glucuronide diffusion extracellular to periplasm
   Acetaminophen glucuronide [extracellular space] ⇌ Acetaminophen glucuronide [periplasm]

160. Glucuronate transport in via proton symport Acetaminophen glucuronide, periplasmatic
   Acetaminophen glucuronide [periplasm] + H+ [periplasm] → Acetaminophen glucuronide [cytosol] + H+ [cytosol]

161. Acetaminophen Glucuronide diffusion extracellular to periplasm
   Acetaminophen Glucuronide [extracellular space] ⇌ Acetaminophen Glucuronide [periplasm]

162. Glucuronate transport in via proton symport Acetaminophen Glucuronide, periplasmatic
   Acetaminophen Glucuronide [periplasm] + H+ [periplasm] → Acetaminophen Glucuronide [cytosol] + H+ [cytosol]

163. beta-glucuronidase reaction product export Acetaminophen, periplasmatic
   acetaminophen/ paracetamol [cytosol] → acetaminophen/ paracetamol [periplasm]

164. acetaminophen/ paracetamol diffusion extracellular to periplasm
   acetaminophen/ paracetamol [extracellular space] ⇌ acetaminophen/ paracetamol [periplasm]

165. Acetyl 4-Aminobenzoylglycine Glucuronide diffusion extracellular to periplasm
   Acetyl 4-Aminobenzoylglycine Glucuronide [extracellular space] ⇌ Acetyl 4-Aminobenzoylglycine Glucuronide [periplasm]

166. Glucuronate transport in via proton symport Acetyl 4-Aminobenzoylglycine Glucuronide, periplasmatic
   Acetyl 4-Aminobenzoylglycine Glucuronide [periplasm] + H+ [periplasm] → Acetyl 4-Aminobenzoylglycine Glucuronide [cytosol] + H+ [cytosol]

167. beta-glucuronidase reaction product export Acetyl 4-Aminobenzoylglycine, periplasmatic
   Acetyl 4-Aminobenzoylglycine [cytosol] → Acetyl 4-Aminobenzoylglycine [periplasm]

168. Acetyl 4-Aminobenzoylglycine diffusion extracellular to periplasm
   Acetyl 4-Aminobenzoylglycine [extracellular space] ⇌ Acetyl 4-Aminobenzoylglycine [periplasm]

169. acetate diffusion extracellular to periplasm
   Acetate [extracellular space] ⇌ Acetate [periplasm]

170. acetate transporter, periplasmatic
   Acetate [periplasm] ⇌ Acetate [cytosol]

171. Adenosine diffusion extracellular to periplasm
   Adenosine [extracellular space] ⇌ Adenosine [periplasm]

172. Adenosine Transport Cnt3, periplasmatic
   Adenosine [periplasm] + H+ [periplasm] ⇌ Adenosine [cytosol] + H+ [cytosol]

173. Adenosylcobalamin diffusion extracellular to periplasm
   Adenosylcobalamin [extracellular space] ⇌ Adenosylcobalamin [periplasm]

174. Adenosylcobalamin transport via ABC system, periplasmatic
   Adenosylcobalamin [periplasm] + ATP [cytosol] + H2O [cytosol] → Adenosylcobalamin [cytosol] + ADP [cytosol] + H+ [cytosol] + phosphate [cytosol]

175. Release of B12 by SIMPle Diffusion, periplasmatic
   Adenosylcobalamin [cytosol] → Adenosylcobalamin [periplasm]

176. 2-Oxoglutarate diffusion extracellular to periplasm
   2-Oxoglutarate [extracellular space] ⇌ 2-Oxoglutarate [periplasm]

177. 2-oxoglutarate reversible transport via symport, periplasmatic
   2-Oxoglutarate [periplasm] + H+ [periplasm] ⇌ 2-Oxoglutarate [cytosol] + H+ [cytosol]

178. L-alanyl-L-aspartate diffusion extracellular to periplasm
   L-alanyl-L-aspartate [extracellular space] ⇌ L-alanyl-L-aspartate [periplasm]

179. L-alanyl-L-aspartate transport via ABC system, periplasmatic
   L-alanyl-L-aspartate [periplasm] + ATP [cytosol] + H2O [cytosol] → ADP [cytosol] + L-alanyl-L-aspartate [cytosol] + H+ [cytosol] + phosphate [cytosol]

180. L-alanyl-L-glutamine diffusion extracellular to periplasm
   L-alanyl-L-glutamine [extracellular space] ⇌ L-alanyl-L-glutamine [periplasm]

181. L-alanyl-L-glutamine transport via ABC system, periplasmatic
   L-alanyl-L-glutamine [periplasm] + ATP [cytosol] + H2O [cytosol] → ADP [cytosol] + L-alanyl-L-glutamine [cytosol] + H+ [cytosol] + phosphate [cytosol]

182. L-alanyl-L-glutamate diffusion extracellular to periplasm
   L-alanyl-L-glutamate [extracellular space] ⇌ L-alanyl-L-glutamate [periplasm]

183. L-alanyl-L-glutamate transport via ABC system, periplasmatic
   L-alanyl-L-glutamate [periplasm] + ATP [cytosol] + H2O [cytosol] → ADP [cytosol] + L-alanyl-L-glutamate [cytosol] + H+ [cytosol] + phosphate [cytosol]

184. L-alanylglycine diffusion extracellular to periplasm
   L-alanylglycine [extracellular space] ⇌ L-alanylglycine [periplasm]

185. L-alanylglycine transport via ABC system, periplasmatic
   L-alanylglycine [periplasm] + ATP [cytosol] + H2O [cytosol] → ADP [cytosol] + L-alanylglycine [cytosol] + H+ [cytosol] + phosphate [cytosol]

186. L-alanyl-L-histidine diffusion extracellular to periplasm
   L-alanyl-L-histidine [extracellular space] ⇌ L-alanyl-L-histidine [periplasm]

187. L-alanyl-L-histidine transport via ABC system, periplasmatic
   L-alanyl-L-histidine [periplasm] + ATP [cytosol] + H2O [cytosol] → ADP [cytosol] + L-alanyl-L-histidine [cytosol] + H+ [cytosol] + phosphate [cytosol]

188. L-alanyl-L-leucine diffusion extracellular to periplasm
   L-alanyl-L-leucine [extracellular space] ⇌ L-alanyl-L-leucine [periplasm]

189. L-alanyl-L-leucine transport via ABC system, periplasmatic
   L-alanyl-L-leucine [periplasm] + ATP [cytosol] + H2O [cytosol] → ADP [cytosol] + L-alanyl-L-leucine [cytosol] + H+ [cytosol] + phosphate [cytosol]

190. L-alanyl-L-threonine diffusion extracellular to periplasm
   L-alanyl-L-threonine [extracellular space] ⇌ L-alanyl-L-threonine [periplasm]

191. L-alanyl-L-threonine transport via ABC system, periplasmatic
   L-alanyl-L-threonine [periplasm] + ATP [cytosol] + H2O [cytosol] → ADP [cytosol] + L-alanyl-L-threonine [cytosol] + H+ [cytosol] + phosphate [cytosol]

192. D-alanine diffusion extracellular to periplasm
   D-alanine [extracellular space] ⇌ D-alanine [periplasm]

193. D-Alanine Transport via Proton Symport, periplasmatic
   D-alanine [periplasm] + H+ [periplasm] ⇌ D-alanine [cytosol] + H+ [cytosol]

194. L-alanine diffusion extracellular to periplasm
   L-alanine [extracellular space] ⇌ L-alanine [periplasm]

195. Transport of Alanine via Pat4, periplasmatic
   L-alanine [periplasm] ⇌ L-alanine [cytosol]

196. L-alanine transport in via proton symport, periplasmatic
   L-alanine [periplasm] + H+ [periplasm] → L-alanine [cytosol] + H+ [cytosol]

197. Allantoin diffusion extracellular to periplasm
   Allantoin [extracellular space] ⇌ Allantoin [periplasm]

198. Allatoin transport in via proton symport, periplasmatic
   Allantoin [periplasm] + H+ [periplasm] ⇌ Allantoin [cytosol] + H+ [cytosol]

199. 4-Hydroxyalprazolam Glucuronide diffusion extracellular to periplasm
   4-Hydroxyalprazolam Glucuronide [extracellular space] ⇌ 4-Hydroxyalprazolam Glucuronide [periplasm]

200. Glucuronate transport in via proton symport 4-Hydroxyalprazolam Glucuronide, periplasmatic
   4-Hydroxyalprazolam Glucuronide [periplasm] + H+ [periplasm] → 4-Hydroxyalprazolam Glucuronide [cytosol] + H+ [cytosol]

201. beta-glucuronidase reaction product export 4-Hydroxyalprazolam, periplasmatic
   4-Hydroxyalprazolam [cytosol] → 4-Hydroxyalprazolam [periplasm]

202. 4-Hydroxyalprazolam diffusion extracellular to periplasm
   4-Hydroxyalprazolam [extracellular space] ⇌ 4-Hydroxyalprazolam [periplasm]

203. Alpha-Hydroxyalprazolam Glucuronide diffusion extracellular to periplasm
   Alpha-Hydroxyalprazolam Glucuronide [extracellular space] ⇌ Alpha-Hydroxyalprazolam Glucuronide [periplasm]

204. Glucuronate transport in via proton symport Alpha-Hydroxyalprazolam Glucuronide, periplasmatic
   Alpha-Hydroxyalprazolam Glucuronide [periplasm] + H+ [periplasm] → Alpha-Hydroxyalprazolam Glucuronide [cytosol] + H+ [cytosol]

205. beta-glucuronidase reaction product export Alpha-Hydroxyalprazolam, periplasmatic
   Alpha-Hydroxyalprazolam [cytosol] → Alpha-Hydroxyalprazolam [periplasm]

206. Alpha-Hydroxyalprazolam diffusion extracellular to periplasm
   Alpha-Hydroxyalprazolam [extracellular space] ⇌ Alpha-Hydroxyalprazolam [periplasm]

207. Desmethylalfentanil Glucuronide (AM14 Glucuronide) diffusion extracellular to periplasm
   Desmethylalfentanil Glucuronide (AM14 Glucuronide) [extracellular space] ⇌ Desmethylalfentanil Glucuronide (AM14 Glucuronide) [periplasm]

208. Glucuronate transport in via proton symport Desmethylalfentanil Glucuronide (AM14 Glucuronide), periplasmatic
   Desmethylalfentanil Glucuronide (AM14 Glucuronide) [periplasm] + H+ [periplasm] → Desmethylalfentanil Glucuronide (AM14 Glucuronide) [cytosol] + H+ [cytosol]

209. beta-glucuronidase reaction product export Desmethylalfentanil (AM14), periplasmatic
   Desmethylalfentanil (AM14) [cytosol] → Desmethylalfentanil (AM14) [periplasm]

210. Desmethylalfentanil (AM14) diffusion extracellular to periplasm
   Desmethylalfentanil (AM14) [extracellular space] ⇌ Desmethylalfentanil (AM14) [periplasm]

211. beta-glucuronidase reaction product export AM1c (cyclosporine), periplasmatic
   AM1c (cyclosporine) [cytosol] → AM1c (cyclosporine) [periplasm]

212. AM1c (cyclosporine) diffusion extracellular to periplasm
   AM1c (cyclosporine) [extracellular space] ⇌ AM1c (cyclosporine) [periplasm]

213. AM1c-glucuronide (cyclosporine) diffusion extracellular to periplasm
   AM1c-glucuronide (cyclosporine) [extracellular space] ⇌ AM1c-glucuronide (cyclosporine) [periplasm]

214. Glucuronate transport in via proton symport AM1c-glucuronide (cyclosporine), periplasmatic
   AM1c-glucuronide (cyclosporine) [periplasm] + H+ [periplasm] → AM1c-glucuronide (cyclosporine) [cytosol] + H+ [cytosol]

215. N-(4-Hydroxyphenyl)Propanamide Glucuronide (AM5 Glucuronide) diffusion extracellular to periplasm
   N-(4-Hydroxyphenyl)Propanamide Glucuronide (AM5 Glucuronide) [extracellular space] ⇌ N-(4-Hydroxyphenyl)Propanamide Glucuronide (AM5 Glucuronide) [periplasm]